Pathway: RNA degradation - Klebsiella variicola 342
KEGG pathway kpe03018
Organism: Klebsiella variicola 342 (Prokaryotes > Bacteria > Enterobacteria > Klebsiella)
Projected from a reference pathway through KEGG orthologs, so not all of it need apply to this organism.
Class: Genetic Information Processing > Folding, sorting and degradation

Genes:
* nudH (KPK_0876): (Di)nucleoside polyphosphate hydrolase [K08311; EC 3.6.1.-]
* rne (KPK_3473): ribonuclease E [K08300; EC 3.1.26.12]
* rhlB (KPK_5398): ATP-dependent RNA helicase RhlB [K03732; EC 5.6.2.7]
* eno (KPK_0999): phosphopyruvate hydratase [K01689; EC 4.2.1.11]
* pnp (KPK_0551): polyribonucleotide nucleotidyltransferase [K00962; EC 2.7.7.8]
* KPK_3740: putative ATP-dependent RNA helicase RhlE [K11927; EC 5.6.2.7]
* rnr (KPK_5089): ribonuclease R [K12573; EC 3.1.13.1]
* deaD (KPK_0553): cold-shock DEAD box protein A [K05592; EC 5.6.2.7]
* recQ (KPK_5361): ATP-dependent DNA helicase RecQ [K03654; EC 5.6.2.4]
* rho (KPK_5396): transcription termination factor Rho [K03628]
* pfkA (KPK_5456): 6-phosphofructokinase [K00850; EC 2.7.1.11]
* KPK_5489: phosphofructokinase family protein [K00850; EC 2.7.1.11]
* dnaK (KPK_4742): chaperone protein DnaK [K04043]
* groL (KPK_5137): chaperonin GroL [K04077; EC 5.6.1.7]
* hfq (KPK_5098): RNA chaperone Hfq [K03666]
* ppk (KPK_1304): polyphosphate kinase [K00937; EC 2.7.4.1]
* KPK_2494: putative polyphosphate kinase [K22468; EC 2.7.4.34]
* pcnB (KPK_4593): poly(A) polymerase [K00970; EC 2.7.7.19]
